AGORA2 Salmonella enterica subsp enterica serovar Agona str 33 A 05: O-glycan degradation
Organism: Salmonella enterica subsp enterica serovar Agona str 33 A 05
5 reactions and 4 genes.

reaction | equation | compartment | EC | gene rule | PMID
GD1BS: GD1b synthase | CMP-N-acetyl-beta-neuraminate(2-) + ganglioside GM1 <=> CMP + GD1b + H+ | cytosol | - | WP_000348074.1 or SA33_RS16845 | -
GD2S: GD2 synthase | N-Acetyl-D-galactosaminyl-1,4-beta-N-acetylneuraminyl-2,3-alpha-D- galactosyl-1,4-beta-D-glucosylceramide + CMP-N-acetyl-beta-neuraminate(2-) <=> CMP + GD2 + H+ | cytosol | - | SA33_RS16845 or WP_000348074.1 | -
GQ1S: GQ1 synthase | CMP-N-acetyl-beta-neuraminate(2-) + GT1a <=> CMP + GQ1 + H+ | cytosol | - | SA33_RS16845 or WP_000348074.1 | -
GT1BS: GT1b synthase | CMP-N-acetyl-beta-neuraminate(2-) + N-acetylneuraminosyl-D-galactosyl-N-acetyl-D-galactosaminyl-(N-acetylneuraminosyl)-D-galactosyl-D-glucosylceramide dianion <=> CMP + GT1b + H+ | cytosol | - | SA33_RS16845 or WP_000348074.1 | -
NEU23: Sialidase, Cytosol (Neu2) | GT1b + H2O => N-acetylneuraminate + GD1b | cytosol | - | SA33_RS13970 or WP_000871527.1 | -

Genes: WP_000348074.1, SA33_RS16845, SA33_RS13970, WP_000871527.1